One subsystem of SRR9220114.asm1 (Gibbons-Lab/2021_microbiome_course_data), a genome-scale metabolic model of an organism or community that the file does not name: 3 reactions and 4 genes.
The model file names no subsystems; reactions are grouped by the subsystem or pathway that their identifiers have in BiGG, VMH, KEGG or MetaCyc, so a group may be only a fragment of its pathway.

reaction | equation | compartment | EC | gene rule | PMID
Phosphoribosylamine---glycine ligase | ATP + Glycine + 5-Phospho-beta-D-ribosylamine <=> ADP + N1-(5-Phospho-D-ribosyl)glycinamide + H+ + Phosphate | cytosol | 6.3.4.13 | k141_212_27 | -
Phosphoribosylformylglycinamidine cyclo-ligase | ATP + 2-(Formamido)-N1-(5-phospho-D-ribosyl)acetamidine => ADP + 5-amino-1-(5-phospho-D-ribosyl)imidazole + Phosphate + H+ | cytosol | 6.3.3.1 | k141_147_42 | -
Phosphoribosylaminoimidazole carboxylase  ATP dependent | 5-amino-1-(5-phospho-D-ribosyl)imidazole + ATP + CO2 + H2O => 5-amino-1-(5-phospho-D-ribosyl)imidazole-4-carboxylate + ADP + 2 H+ + Phosphate | cytosol | - | k141_139_10 and k141_139_11 | -

Subsystem: Purine metabolism (De novo)